YH_bin_36_pep (JianfengLiu1/Biohydrogen_GEMs_iMeta): Alternate Carbon Metabolism
Organism: an organism or community that the file does not name
38 reactions and 25 genes.
The model file names no subsystems; reactions are grouped by the subsystem or pathway that their identifiers have in BiGG, VMH, KEGG or MetaCyc, so a group may be only a fragment of its pathway.

1. Acetate-CoA ligase (ADP-forming), EC 6.2.1.13
   ATP + CoA + Propionate (n-C3:0) → ADP + Phosphate + Propanoyl-CoA  (cytosol)
   Genes: YH_bin_36_GM001521

2. Phosphate acetyltransferase, EC 2.3.1.222, 2.3.1.8
   Phosphate + Propanoyl-CoA → CoA + Propanoyl phosphate  (cytosol)

3. N-acetylmuramate 6-phosphate hydrolase, EC 4.2.1.126
   N-acetylmuramate 6-phosphate + H2O → N-Acetyl-D-glucosamine 6-phosphate + D-Lactate  (cytosol)

4. N-acetylmannosamine 6-phosphate epimerase, EC 5.1.3.9
   N-Acetyl-D-mannosamine 6-phosphate ⇌ N-Acetyl-D-glucosamine 6-phosphate  (cytosol)

5. Adenosine hydrolase, EC 3.2.2.1, 3.2.2.7, 3.2.2.8
   Adenosine + H2O → Adenine + D-Ribose  (cytosol)

6. Ribokinase, EC 2.7.1.15
   ATP + D-Ribose → ADP + H+ + Alpha-D-Ribose 5-phosphate  (cytosol)
   Genes: YH_bin_36_GM001203

7. Phosphopentomutase, EC 5.4.2.2, 5.4.2.7
   Alpha-D-Ribose 1-phosphate ⇌ Alpha-D-Ribose 5-phosphate  (cytosol)
   Genes: YH_bin_36_GM000304

8. Acetyl-CoA:butyrate-CoA transferase, EC 2.8.3.8
   Acetyl-CoA + Butyrate (n-C4:0) → Acetate + Butanoyl-CoA  (cytosol)

9. 3,5-cyclic-nucleotide phosphodiesterase
   Cyclic diguanosine monophosphate + H2O → 5-Phosphoguanylyl(3->5)guanosine + H+  (cytosol)
   Genes: YH_bin_36_GM000527 or YH_bin_36_GM001539 or YH_bin_36_GM001904 or YH_bin_36_GM002361

10. Diacetylchitobiose-6-phosphate hydrolase
   Diacetylchitobiose-6-phosphate + H2O → N-Acetyl-D-glucosamine 6-phosphate + N-Acetyl-D-glucosamine  (cytosol)

11. Glycerol-3-phosphate dehydrogenase (NADP), EC 1.1.1.94
   Glycerol 3-phosphate + NADP+ ⇌ Dihydroxyacetone phosphate + H+ + NADPH  (cytosol)
   Genes: YH_bin_36_GM001887

12. Alkaline phosphatase, EC 3.1.3.1, 3.1.3.2
   Dihydroxyacetone phosphate + H2O → Dihydroxyacetone + Phosphate  (cytosol)
   Genes: YH_bin_36_GM000676

13. Dihydroxyacetone phosphotransferase, EC 2.7.1.121
   Dihydroxyacetone + Phosphoenolpyruvate → Dihydroxyacetone phosphate + Pyruvate  (cytosol)
   Genes: YH_bin_36_GM002418

14. Glucosamine-6-phosphate deaminase, EC 3.5.99.6
   D-Glucosamine 6-phosphate + H2O → D-Fructose 6-phosphate + Ammonium  (cytosol)
   Genes: YH_bin_36_GM001306

15. Mannitol-1-phosphate 5-dehydrogenase, EC 1.1.1.17
   D-Mannitol 1-phosphate + NAD+ ⇌ D-Fructose 6-phosphate + H+ + NADH  (cytosol)

16. Mannose-6-phosphate isomerase, EC 5.3.1.8
   D-Mannose 6-phosphate ⇌ D-Fructose 6-phosphate  (cytosol)
   Genes: YH_bin_36_GM000258

17. Sorbitol-6-phosphate dehydrogenase, EC 1.1.1.140
   NAD+ + D-Sorbitol 6-phosphate ⇌ D-Fructose 6-phosphate + H+ + NADH  (cytosol)

18. Galactokinase, EC 2.7.1.6
   ATP + D-Galactose ⇌ ADP + Alpha-D-Galactose 1-phosphate + H+  (cytosol)

19. Glycolate oxidase
   Glycolate + Menaquinone 8 → Glyoxylate + Menaquinol 8  (cytosol)
   Genes: YH_bin_36_GM002291 and YH_bin_36_GM002292

20. Hydroxypyruvate reductase (NADH), EC 1.1.1.26, 1.1.1.29, 1.1.1.81
   H+ + Hydroxypyruvate + NADH → (R)-Glycerate + NAD+  (cytosol)
   Genes: YH_bin_36_GM000359 or YH_bin_36_GM001143 or YH_bin_36_GM001574

21. Tartronate semialdehyde reductase, EC 1.1.1.60
   2-Hydroxy-3-oxopropanoate + H+ + NADH ⇌ (R)-Glycerate + NAD+  (cytosol)
   Genes: YH_bin_36_GM000077

22. Hydroxypyruvate reductase (NADPH), EC 1.1.1.79, 1.1.1.81
   H+ + Hydroxypyruvate + NADPH → (R)-Glycerate + NADP+  (cytosol)
   Genes: YH_bin_36_GM000359 or YH_bin_36_GM001574

23. Maltooligosyltrehalose synthase (maltohexaose)
   Maltohexaose → Maltotetraosyltrehalose  (cytosol)

24. Maltooligosyltrehalose trehalohydrolase (maltotetraosyltrehalose)
   H2O + Maltotetraosyltrehalose → Maltotetraose + Trehalose  (cytosol)

25. Maltodextrin glucosidase (maltotetraose)
   H2O + Maltotetraose → D-Glucose + Maltotriose  (cytosol)
   Genes: YH_bin_36_GM002080

26. Maltodextrin glucosidase (maltotriose), EC 3.2.1.20
   H2O + Maltotriose → D-Glucose + Maltose  (cytosol)
   Genes: YH_bin_36_GM002080

27. TREP
   Phosphate + Trehalose → D-Glucose 1-phosphate + D-Glucose  (cytosol)

28. Phosphoglucomutase, EC 5.4.2.2, 5.4.2.5, 5.4.2.8
   D-Glucose 1-phosphate ⇌ D-Glucose 6-phosphate  (cytosol)
   Genes: YH_bin_36_GM000304 or YH_bin_36_GM000872 or YH_bin_36_GM001865

29. Alpha,alpha-trehalose-phosphate synthase (UDP-forming), EC 2.4.1.15
   D-Glucose 6-phosphate + UDPglucose → H+ + Alpha,alpha'-Trehalose 6-phosphate + UDP  (cytosol)
   Genes: YH_bin_36_GM001243

30. Trehalose-phosphatase, EC 3.1.3.12
   H2O + Alpha,alpha'-Trehalose 6-phosphate → Phosphate + Trehalose  (cytosol)
   Genes: YH_bin_36_GM001243

31. Phosphomannomutase, EC 5.4.2.8
   D-Mannose 1-phosphate ⇌ D-Mannose 6-phosphate  (cytosol)
   Genes: YH_bin_36_GM000304

32. Phosphopentomutase 2 (deoxyribose), EC 5.4.2.7
   2-Deoxy-D-ribose 1-phosphate ⇌ 2-Deoxy-D-ribose 5-phosphate  (cytosol)

33. Deoxyribose-phosphate aldolase, EC 4.1.2.4
   2-Deoxy-D-ribose 5-phosphate → Acetaldehyde + Glyceraldehyde 3-phosphate  (cytosol)

34. Aldehyde dehydrogenase (acetaldehyde, NAD), EC 1.2.1.3, 1.2.1.5
   Acetaldehyde + H2O + NAD+ → Acetate + 2 H+ + NADH  (cytosol)
   Genes: YH_bin_36_GM002383

35. UDPglucose 4-epimerase, EC 5.1.3.2
   UDPglucose ⇌ UDPgalactose  (cytosol)
   Genes: YH_bin_36_GM000122

36. Acyl-CoA dehydrogenase (pentanoyl-CoA)
   FAD + Pentanoyl-CoA ⇌ FADH2 + Pent-2-enoyl-CoA  (cytosol)
   Genes: YH_bin_36_GM000544

37. Xylose isomerase, EC 5.3.1.5
   D-Xylose ⇌ D-Xylulose  (cytosol)

38. Xylulokinase, EC 2.7.1.17
   ATP + D-Xylulose → ADP + H+ + D-Xylulose 5-phosphate  (cytosol)

Genes: YH_bin_36_GM001521, YH_bin_36_GM002383, YH_bin_36_GM000676, YH_bin_36_GM000527, YH_bin_36_GM001539, YH_bin_36_GM001904, YH_bin_36_GM002361, YH_bin_36_GM002418, YH_bin_36_GM001887, YH_bin_36_GM001306, YH_bin_36_GM002291, YH_bin_36_GM002292, YH_bin_36_GM000359, YH_bin_36_GM001143, YH_bin_36_GM001574, YH_bin_36_GM000258, YH_bin_36_GM002080, YH_bin_36_GM000304, YH_bin_36_GM000872, YH_bin_36_GM001865, YH_bin_36_GM001203, YH_bin_36_GM001243, YH_bin_36_GM000077, YH_bin_36_GM000122, YH_bin_36_GM000544